One subsystem of TBE6-bin-01 (celawson87/reverseEcology), a genome-scale metabolic model of an organism or community that the file does not name: 6 reactions and 6 genes.
The model file names no subsystems; reactions are grouped by the subsystem or pathway that their identifiers have in BiGG, VMH, KEGG or MetaCyc, so a group may be only a fragment of its pathway.

1. UDP-N-acetyl-D-glucosamine 4-epimerase, EC 5.1.3.2, 5.1.3.7
   UDP-N-acetylglucosamine ⇌ UDP-N-acetyl-D-galactosamine  (cytosol)
   Genes: TBE6-bin-01_CDS_1330

2. phosphoenolpyruvate N acetyl D mannosamine C 1 carboxyvinyltransferase phosphate hydrolysing 2 carboxy 2 oxoethyl forming, EC 2.5.1.56, 4.1.3.19
   H2O + Phosphoenolpyruvate + N-Acetyl-D-mannosamine → Phosphate + Neu5Ac  (cytosol)
   Genes: TBE6-bin-01_CDS_1329

3. UDP-N-acetylmuramate:NADP+ oxidoreductase, EC 1.1.1.158, 1.3.1.98
   NADP + UDP-MurNAc ⇌ NADPH + H+ + UDP-N-acetylglucosamine enolpyruvate  (cytosol)
   Genes: TBE6-bin-01_CDS_2533

4. Phosphoenolpyruvate UDP N acetyl D glucosamine 1 carboxyvinyl transferase, EC 2.5.1.7
   UDP-N-acetylglucosamine + Phosphoenolpyruvate ⇌ Phosphate + UDP-N-acetylglucosamine enolpyruvate  (cytosol)
   Genes: TBE6-bin-01_CDS_1834

5. D-Glucosamine 1-phosphate 1,6-phosphomutase, EC 5.4.2.10
   D-Glucosamine1-phosphate ⇌ D-Glucosamine phosphate  (cytosol)
   Genes: TBE6-bin-01_CDS_2272

6. D glucosamine 6 phosphate aminohydrolase ketol isomerizing, EC 3.5.99.6
   H2O + D-Glucosamine phosphate → NH3 + D-fructose-6-phosphate  (cytosol)
   Genes: TBE6-bin-01_CDS_1465

Genes: TBE6-bin-01_CDS_1330, TBE6-bin-01_CDS_1329, TBE6-bin-01_CDS_1465, TBE6-bin-01_CDS_2533, TBE6-bin-01_CDS_1834, TBE6-bin-01_CDS_2272

Subsystem: Amino sugar and nucleotide sugar metabolism